Transport in Citrobacter koseri ATCC BAA-895
Subsystem of 290338.8 (emmamglass/ProbioticsAndWomensHealth), a genome-scale metabolic model of Citrobacter koseri ATCC BAA-895. It holds 38 reactions.
The model file names no subsystems; reactions are grouped by the subsystem or pathway that their identifiers have in BiGG, VMH, KEGG or MetaCyc, so a group may be only a fragment of its pathway.

1. Abc-Type Manganese Permease Complex (rxn05149_c), EC 3.6.3.35, 3.A.1.15.-, 7.2.2.c
   Mn2+ [extracellular] + H2O [extracellular] + ATP [cytosol] <-> Mn2+ [cytosol] + ADP [cytosol] + Phosphate [cytosol] + H+ [cytosol]

2. Thiamine Transport Via Abc System (rxn05177_c), EC 7.6.2.p
   Thiamin [extracellular] + H2O [extracellular] + ATP [cytosol] -> ADP [cytosol] + Phosphate [cytosol] + H+ [cytosol] + Thiamin [cytosol]

3. Light_rxn_1 (rxn31584_c)
   2 NADPH [cytosol] + O2 [cytosol] + 14 H+ [cytosol] -> 12 H+ [extracellular] + 2 H2O [extracellular] + 2 NADP [cytosol]

4. Mg2+-Importing Atpase (rxn08924_c), EC 3.6.3.2, 7.2.2.m
   Mg [extracellular] + H2O [extracellular] + ATP [cytosol] -> ADP [cytosol] + Phosphate [cytosol] + H+ [cytosol] + Mg [cytosol]

5. Chloride/Proton Antiport (rxn08233_c)
   2 Cl- [extracellular] + H+ [extracellular] <-> H+ [cytosol] + 2 Cl- [cytosol]

6. Cotransport of L-phenylalanine and H+ (rxn40745_c)
   2 L-Phenylalanine [extracellular] + 2 H+ [extracellular] <-> 2 L-Phenylalanine [cytosol] + 2 H+ [cytosol]

7. Cotransport of L-methionine and H+ (rxn47471_c)
   2 L-Methionine [extracellular] + 2 H+ [extracellular] <-> 2 L-Methionine [cytosol] + 2 H+ [cytosol]

8. calcium efflux  via ABC system (rxn05513_c), EC 3.6.3.-, 3.6.3.8, 7.2.2.h
   Ca2+ [extracellular] + H2O [extracellular] + ATP [cytosol] <-> Ca2+ [cytosol] + ADP [cytosol] + Phosphate [cytosol] + H+ [cytosol]

9. Pyridoxine active transporter (COG3601_c)
   H2O [cytosol] + ATP [cytosol] + Pyridoxol [extracellular] -> ADP [cytosol] + Phosphate [cytosol] + H+ [cytosol] + Pyridoxol [cytosol]

10. Biotin ABC transporter (rxn05223_c)
   BIOT [extracellular] + H2O [extracellular] + ATP [cytosol] -> ADP [cytosol] + Phosphate [cytosol] + H+ [cytosol] + BIOT [cytosol]

11. Pantothenate Reversible Transport Via Proton Symport (rxn05308_c)
   PAN [extracellular] + H+ [extracellular] <-> H+ [cytosol] + PAN [cytosol]

12. Nonpolar-Amino-Acid-Transporting Atpase (rxn18585_c), EC 3.6.3.22
   L-Tryptophan [extracellular] + H2O [extracellular] + ATP [cytosol] -> ADP [cytosol] + Phosphate [cytosol] + L-Tryptophan [cytosol] + H+ [cytosol]

13. Light_rxn_2 (rxn31585_c)
   3 ADP [cytosol] + 3 Phosphate [extracellular] + 14 H+ [extracellular] <-> 3 H2O [cytosol] + 3 ATP [cytosol] + 11 H+ [cytosol]

14. choline transport via ABC system (periplasm) (rxn08212_c)
   H2O [extracellular] + ATP [cytosol] + Choline [extracellular] -> ADP [cytosol] + Phosphate [cytosol] + H+ [cytosol] + Choline [cytosol]

15. ATP phosphohydrolase (polar-amino-acid-importing) (rxn18579_c), EC 3.6.3.21
   H2O [extracellular] + ATP [cytosol] + L-Tyrosine [extracellular] -> ADP [cytosol] + Phosphate [cytosol] + H+ [cytosol] + L-Tyrosine [cytosol]

16. Folate Transport (Plasma Membrane) (rxn29888_c)
   Folate [extracellular] <-> Folate [cytosol]

17. Riboflavin permease (rxn05224_c)
   Riboflavin [extracellular] <-> Riboflavin [cytosol]

18. Cotransport of L-leucine and H+ (rxn46214_c)
   2 L-Leucine [extracellular] + 2 H+ [extracellular] <-> 2 H+ [cytosol] + 2 L-Leucine [cytosol]

19. K(+)-Importing Atpase (rxn08762_c), EC 3.6.3.10, 3.6.3.12, 7.2.2.d
   H2O [extracellular] + ATP [cytosol] + K+ [extracellular] <-> ADP [cytosol] + Phosphate [cytosol] + H+ [cytosol] + K+ [cytosol]

20. Rxnbwi-115367.Ce (rxn05166_c)
   Co2+ [extracellular] + H2O [extracellular] + ATP [cytosol] <-> ADP [cytosol] + Phosphate [cytosol] + H+ [cytosol] + Co2+ [cytosol]

21. inosine transport via diffusion (extracellular to periplasm) (rxn08754_c)
   Inosine [extracellular] <-> Inosine [cytosol]

22. nitrite Reductase (Ubiquinole-8, periplasm) (rxn09018_c)
   3 Ubiquinol-8 [extracellular] + H+ [extracellular] + Nitrite [extracellular] -> 2 H2O [cytosol] + NH3 [cytosol] + 3 Ubiquinone-8 [cytosol]

23. Glucose dehydrogenase (ubiquinone-8 as acceptor) (rxn10116_c)
   Ubiquinone-8 [extracellular] + H2O [extracellular] + D-Glucose [extracellular] -> Ubiquinol-8 [cytosol] + H+ [cytosol] + GLCN [cytosol]

24. NADH dehydrogenase (ubiquinone-8 & 3.5 protons) (rxn13927_c)
   10 NADH [cytosol] + 45 H+ [extracellular] + 10 Ubiquinone-8 [extracellular] <-> 10 NAD [cytosol] + 35 H+ [cytosol] + 10 Ubiquinol-8 [cytosol]

25. Cotransport of L-cysteine and H+ (rxn47074_c)
   2 H+ [extracellular] + 2 L-Cysteine [extracellular] <-> 2 H+ [cytosol] + 2 L-Cysteine [cytosol]

26. Cotransport of L-alanine and H+ (rxn47859_c)
   2 L-Alanine [extracellular] + 2 H+ [extracellular] <-> 2 L-Alanine [cytosol] + 2 H+ [cytosol]

27. L-Isoleucine Transport In Via Sodium Symport (rxn05241_c)
   L-Isoleucine [extracellular] + Na+ [extracellular] <-> L-Isoleucine [cytosol] + Na+ [cytosol]

28. Cotransport of L-glycine and H+ (rxn42058_c)
   2 Glycine [extracellular] + 2 H+ [extracellular] <-> 2 Glycine [cytosol] + 2 H+ [cytosol]

29. Cotransport of L-serine and H+ (rxn42988_c)
   2 L-Serine [extracellular] + 2 H+ [extracellular] <-> 2 L-Serine [cytosol] + 2 H+ [cytosol]

30. Trans-Rxnbwi-115362.Ce.Maizeexp.Asn_Asn (rxn05220_c)
   L-Asparagine [extracellular] <-> L-Asparagine [cytosol]

31. Atp Phosphohydrolase (Polar-Amino-Acid-Importing) (rxn05152_c), EC 3.6.3.21
   L-Aspartate [extracellular] + H2O [extracellular] + ATP [cytosol] -> ADP [cytosol] + Phosphate [cytosol] + L-Aspartate [cytosol] + H+ [cytosol]

32. L-Lysine Transport Out Via Proton Antiport Reversible (rxn05305_c)
   L-Lysine [extracellular] + H+ [extracellular] <-> L-Lysine [cytosol] + H+ [cytosol]

33. Trans-Rxnbwi-115637.Ce.Maizeexp.Thr_Thr (rxn05300_c)
   H+ [extracellular] + L-Threonine [extracellular] <-> H+ [cytosol] + L-Threonine [cytosol]

34. Cotransport of L-histidine and H+ (rxn44825_c)
   2 H+ [extracellular] + 2 L-Histidine [extracellular] <-> 2 H+ [cytosol] + 2 L-Histidine [cytosol]

35. Tetrathionate Reductase (rxn30534_c)
   Tetrathionate [extracellular] + Ubiquinol-8 [extracellular] <-> 2 H2S2O3 [cytosol] + Ubiquinone-8 [cytosol]

36. Trans-Rxnbwi-115637.Ce.Maizeexp.Val_Val (rxn05669_c)
   H+ [extracellular] + L-Valine [extracellular] <-> H+ [cytosol] + L-Valine [cytosol]

37. sodium independent glutamine/arginine exchange (rxn27379_c)
   L-Arginine [extracellular] + L-Glutamine [extracellular] <-> L-Arginine [cytosol] + L-Glutamine [cytosol]

38. - (rxn32502_c)
   L-Glutamate [extracellular] + L-Proline [extracellular] <-> L-Glutamate [cytosol] + L-Proline [cytosol]